1261070.4 (emmamglass/Gardnerella_Pangenome): Tyrosine metabolism
Organism: Gardnerella vaginalis JCP8481B
4 reactions and 5 genes.
The model file names no subsystems; reactions are grouped by the subsystem or pathway that their identifiers have in BiGG, VMH, KEGG or MetaCyc, so a group may be only a fragment of its pathway.
Gene identifiers with a prefix, such as gvg:HMPREF0421_20841, appear to be sequence matches in KEGG and can belong to other species.

1. 3,4-Dihydroxyphenylglycolaldehyde Reductase (rxn38318_c), EC 1.1.1.1
   3,4-Dihydroxymandelaldehyde + NADH + H+ <-> 3,4-Dihydroxyphenylethyleneglycol + NAD  (cytosol)
   Genes: gvg:HMPREF0421_20841 or gva:HMPREF0424_0254

2. 3-Fumarylpyruvate Fumarylhydrolase (rxn00801_c), EC 3.7.1.-, 3.7.1.20, 3.7.1.5
   3-Fumarylpyruvate + H2O -> Pyruvate + H+ + Fumarate  (cytosol)
   Genes: gur:Gura_3666

3. 3,4-Dihydroxy-L-Phenylalanine:Oxygen 4,5-Oxidoreductase (Recyclizing) (rxn01494_c), EC 1.13.11.-, 1.13.11.29
   L-Dopa + O2 -> 4-(L-Alanin-3-yl)-2-hydroxy-cis,cis-muconate 6-semialdehyde + H+  (cytosol)
   Genes: mtv:RVBD_0781

4. 3-(4-Hydroxyphenyl)pyruvate keto-enol-isomerase (rxn02397_c), EC 5.3.2.1
   p-hydroxyphenylpyruvate -> 4-Hydroxy-enol-phenylpyruvate  (cytosol)
   Genes: tee:Tel_09965